One subsystem of W291_S157.asm1 (Gibbons-Lab/2023_cdiff_venturelli), a genome-scale metabolic model of an organism or community that the file does not name: 19 reactions and 10 genes.
The model file names no subsystems; reactions are grouped by the subsystem or pathway that their identifiers have in BiGG, VMH, KEGG or MetaCyc, so a group may be only a fragment of its pathway.

1. Cadmium (+2) transport in via permease (no H+)
   Cadmium [periplasm] → Cadmium [cytosol]

2. Chloride transport out via proton antiport (2:1) (periplasm)
   2 Chloride [cytosol] + H+ [periplasm] → 2 Chloride [periplasm] + H+ [cytosol]
   Genes: W291_S157_k141_37_24

3. Cobalt transport in via permease (no H+)
   Co2+ [periplasm] → Co2+ [cytosol]

4. FMNH2-dependent monooxygenase (methanesulfonate), EC 1.14.14.34, 1.14.14.5
   Reduced FMN + Methanesulfonate + O2 → Formaldehyde + FMN C17H19N4O9P + H2O + H+ + Sulfite  (cytosol)

5. Hydrogen sulfide oxidation
   Hydrogen sulfide + 2 O2 → 2 H+ + Sulfate  (cytosol)
   Genes: none (spontaneous)

6. Potassium ABC transporter (periplasm), EC 3.6.3.10, 3.6.3.12
   ATP [cytosol] + H2O [cytosol] + Potassium [periplasm] → ADP [cytosol] + H+ [cytosol] + Potassium [cytosol] + Phosphate [cytosol]
   Genes: W291_S157_k141_71_229

7. Nitrious oxide transport (diffusion)
   Nitrous oxide [periplasm] ⇌ Nitrous oxide [cytosol]
   Genes: none (spontaneous)

8. Ammonia reversible transport (periplasm)
   Ammonium [periplasm] ⇌ Ammonium [cytosol]
   Genes: none (spontaneous)

9. Nickel transport via ABC system (uptake, periplasm), EC 3.6.3.24
   ATP [cytosol] + H2O [cytosol] + Nickel [periplasm] → ADP [cytosol] + H+ [cytosol] + Nickel [cytosol] + Phosphate [cytosol]
   Genes: W291_S157_k141_18_19

10. O2 transport via diffusion (periplasm)
   O2 [periplasm] ⇌ O2 [cytosol]
   Genes: none (spontaneous)

11. Salmochelin S4 Fe III transport via ABC system periplasm
   ATP [cytosol] + H2O [cytosol] + Salmochelin-S4-Fe-III [periplasm] → ADP [cytosol] + H+ [cytosol] + Phosphate [cytosol] + Salmochelin-S4-Fe-III [cytosol]
   Genes: W291_S157_k141_142_188

12. Salmochelin S4 Fe III reduction Fe III unloading
   Flavin adenine dinucleotide reduced + 2 Salmochelin-S4-Fe-III → Flavin adenine dinucleotide oxidized + 2 Fe2+ + 4 H+ + 2 Salmochelin-S4  (cytosol)

13. Salmochelin S4 transport secretion periplasm
   H+ [periplasm] + Salmochelin-S4 [periplasm] → H+ [cytosol] + Salmochelin-S4 [extracellular space]

14. Selenite transport via diffusion, cytosol
   Selenite [extracellular space] ⇌ Selenite [cytosol]

15. Selenatenate transport via ABC system (periplasm)
   ATP [cytosol] + H2O [cytosol] + Selenate [periplasm] → ADP [cytosol] + H+ [cytosol] + Phosphate [cytosol] + Selenate [cytosol]
   Genes: W291_S157_k141_130_61 or W291_S157_k141_139_183

16. Selenate reductase
   Menaquinol 8 + Selenate → H2O + Menaquinone 8 + Selenite  (cytosol)
   Genes: W291_S157_k141_114_103 or W291_S157_k141_114_16

17. Sulfate transport via ABC system (periplasm), EC 3.6.3.25
   ATP [cytosol] + H2O [cytosol] + Sulfate [periplasm] → ADP [cytosol] + H+ [cytosol] + Phosphate [cytosol] + Sulfate [cytosol]
   Genes: W291_S157_k141_139_183 or W291_S157_k141_93_177 or W291_S157_k141_98_20

18. Thiosulfate transport via ABC system (periplasm), EC 3.6.3.25
   ATP [cytosol] + H2O [cytosol] + Thiosulfate [periplasm] → ADP [cytosol] + H+ [cytosol] + Phosphate [cytosol] + Thiosulfate [cytosol]
   Genes: W291_S157_k141_139_183 or W291_S157_k141_98_20

19. Cuprous Oxidase (Cu+1), EC 1.16.3
   4 Cu+ + 4 H+ + O2 → 4 Copper + 2 H2O  (periplasm)

Subsystem: Inorganic Ion Transport and Metabolism